# 2-Oxocarboxylic acid metabolism - Klebsiella pneumoniae subsp. pneumoniae KPNIH24
KEGG pathway kph01210
Organism: Klebsiella pneumoniae subsp. pneumoniae KPNIH24 (Prokaryotes > Bacteria > Enterobacteria > Klebsiella)
Genes are placed on KEGG's reference pathway by orthology. The organism may not use every step.
Class: Pathway map

Valine/isoleucine biosynthesis, pyruvate => valine / 2-oxobutanoate => isoleucine (module M00019, complete in this genome):
1) Pyruvate => (S)-2-Acetolactate. (S)-2-Acetolactate + CO2 <=> 2 Pyruvate (R00226, EC 2.2.1.6). Catalysed by acetolactate synthase I/II/III large subunit: KPNIH24_00615, KPNIH24_04050, KPNIH24_06750, KPNIH24_07990, KPNIH24_13240, KPNIH24_26090; acetolactate synthase I/III small subunit: ilvH (KPNIH24_04055), KPNIH24_26085; acetolactate synthase II small subunit: ilvM (KPNIH24_00620).
2) (S)-2-Acetolactate <=> 3-Hydroxy-3-methyl-2-oxobutanoic acid (R05071, EC 1.1.1.86). Catalysed by ketol-acid reductoisomerase: KPNIH24_00645.
3) 3-Hydroxy-3-methyl-2-oxobutanoic acid => (R)-2,3-Dihydroxy-3-methylbutanoate. (R)-2,3-Dihydroxy-3-methylbutanoate + NADP+ <=> 3-Hydroxy-3-methyl-2-oxobutanoic acid + NADPH + H+ (R04440, EC 1.1.1.86). Catalysed by ketol-acid reductoisomerase: KPNIH24_00645.
- Alternative to steps 2-3: (S)-2-Acetolactate => (R)-2,3-Dihydroxy-3-methylbutanoate. (R)-2,3-Dihydroxy-3-methylbutanoate + NADP+ <=> (S)-2-Acetolactate + NADPH + H+ (R04439, EC 1.1.1.86). Catalysed by ketol-acid reductoisomerase: KPNIH24_00645.
4) (R)-2,3-Dihydroxy-3-methylbutanoate => 3-Methyl-2-oxobutanoic acid. (R)-2,3-Dihydroxy-3-methylbutanoate <=> 3-Methyl-2-oxobutanoic acid + H2O (R04441, EC 4.2.1.9). Catalysed by dihydroxy-acid dehydratase: KPNIH24_00630.
5) 3-Methyl-2-oxobutanoic acid <=> L-Valine. L-Valine + 2-Oxoglutarate <=> 3-Methyl-2-oxobutanoic acid + L-Glutamate (R01214, EC 2.6.1.42). Catalysed by branched-chain amino acid aminotransferase: KPNIH24_00625.
6) New starting compound: 2-Oxobutanoate => (S)-2-Aceto-2-hydroxybutanoate. Pyruvate + 2-Oxobutanoate <=> (S)-2-Aceto-2-hydroxybutanoate + CO2 (R08648, EC 2.2.1.6). Catalysed by acetolactate synthase I/II/III large subunit: KPNIH24_00615, KPNIH24_04050, KPNIH24_06750, KPNIH24_07990, KPNIH24_13240, KPNIH24_26090; acetolactate synthase I/III small subunit: ilvH, KPNIH24_26085; acetolactate synthase II small subunit: ilvM.
7) (S)-2-Aceto-2-hydroxybutanoate <=> (R)-3-Hydroxy-3-methyl-2-oxopentanoate (R05069, EC 1.1.1.86). Catalysed by ketol-acid reductoisomerase: KPNIH24_00645.
8) (R)-3-Hydroxy-3-methyl-2-oxopentanoate => (R)-2,3-Dihydroxy-3-methylpentanoate. (R)-2,3-Dihydroxy-3-methylpentanoate + NADP+ <=> (R)-3-Hydroxy-3-methyl-2-oxopentanoate + NADPH + H+ (R05068, EC 1.1.1.86). Catalysed by ketol-acid reductoisomerase: KPNIH24_00645.
9) (R)-2,3-Dihydroxy-3-methylpentanoate => (S)-3-Methyl-2-oxopentanoic acid. (R)-2,3-Dihydroxy-3-methylpentanoate <=> (S)-3-Methyl-2-oxopentanoic acid + H2O (R05070, EC 4.2.1.9). Catalysed by dihydroxy-acid dehydratase: KPNIH24_00630.
10) (S)-3-Methyl-2-oxopentanoic acid <=> L-Isoleucine. L-Isoleucine + 2-Oxoglutarate <=> (S)-3-Methyl-2-oxopentanoic acid + L-Glutamate (R02199, EC 2.6.1.42). Catalysed by branched-chain amino acid aminotransferase: KPNIH24_00625.

Citrate cycle, first carbon oxidation, oxaloacetate => 2-oxoglutarate (module M00010, complete in this genome):
1) Oxaloacetate + Acetyl-CoA => Citrate. Citrate + CoA <=> Acetyl-CoA + H2O + Oxaloacetate (R00351, EC 2.3.3.1). Catalysed by citrate synthase: gltA (KPNIH24_20970), gltA (KPNIH24_22285).
2) Citrate => Isocitrate. Citrate <=> cis-Aconitate + H2O (R01325, EC 4.2.1.3). Catalysed by aconitate hydratase: KPNIH24_17740; aconitate hydratase 2 / 2-methylisocitrate dehydratase: KPNIH24_04260. Then: Isocitrate <=> cis-Aconitate + H2O (R01900, EC 4.2.1.3). Catalysed by aconitate hydratase: KPNIH24_17740; aconitate hydratase 2 / 2-methylisocitrate dehydratase: KPNIH24_04260. Alternatively: Citrate <=> Isocitrate (R01324, EC 4.2.1.3). Catalysed by aconitate hydratase: KPNIH24_17740; aconitate hydratase 2 / 2-methylisocitrate dehydratase: KPNIH24_04260.
3) Isocitrate => 2-Oxoglutarate. Isocitrate + NADP+ <=> Oxalosuccinate + NADPH + H+ (R01899, EC 1.1.1.42). Catalysed by isocitrate dehydrogenase: KPNIH24_18460. Then: Oxalosuccinate <=> 2-Oxoglutarate + CO2 (R00268, EC 1.1.1.42). Catalysed by isocitrate dehydrogenase: KPNIH24_18460. Alternatively: Isocitrate + NADP+ <=> 2-Oxoglutarate + CO2 + NADPH + H+ (R00267, EC 1.1.1.42). Catalysed by isocitrate dehydrogenase: KPNIH24_18460.

Ornithine biosynthesis, glutamate => ornithine (module M00028, complete in this genome):
1) L-Glutamate => N-Acetyl-L-glutamate. Acetyl-CoA + L-Glutamate <=> CoA + N-Acetyl-L-glutamate (R00259, EC 2.3.1.1). Catalysed by amino-acid N-acetyltransferase: KPNIH24_07345.
2) N-Acetyl-L-glutamate => N-Acetyl-L-glutamate 5-phosphate. ATP + N-Acetyl-L-glutamate <=> ADP + N-Acetyl-L-glutamate 5-phosphate (R02649, EC 2.7.2.8). Catalysed by acetylglutamate kinase: KPNIH24_00515.
3) N-Acetyl-L-glutamate 5-phosphate => N-Acetyl-L-glutamate 5-semialdehyde. N-Acetyl-L-glutamate 5-semialdehyde + Orthophosphate + NADP+ <=> N-Acetyl-L-glutamate 5-phosphate + NADPH + H+ (R03443, EC 1.2.1.38). Catalysed by N-acetyl-gamma-glutamyl-phosphate reductase: KPNIH24_00510.
4) N-Acetyl-L-glutamate 5-semialdehyde => N-Acetylornithine. N-Acetylornithine + 2-Oxoglutarate <=> N-Acetyl-L-glutamate 5-semialdehyde + L-Glutamate (R02283, EC 2.6.1.11). Catalysed by acetylornithine/N-succinyldiaminopimelate aminotransferase: argD (KPNIH24_24410).
5) N-Acetylornithine => L-Ornithine. N-Acetylornithine + H2O <=> Acetate + L-Ornithine (R00669, EC 3.5.1.16). Catalysed by acetylornithine deacetylase: KPNIH24_00505.

Leucine biosynthesis, 2-oxoisovalerate => 2-oxoisocaproate (module M00432, complete in this genome):
1) 3-Methyl-2-oxobutanoic acid + Acetyl-CoA => alpha-Isopropylmalate. alpha-Isopropylmalate + CoA <=> Acetyl-CoA + 3-Methyl-2-oxobutanoic acid + H2O (R01213, EC 2.3.3.13). Catalysed by 2-isopropylmalate synthase: KPNIH24_04040, KPNIH24_08335.
2) alpha-Isopropylmalate => (2R,3S)-3-Isopropylmalate. alpha-Isopropylmalate <=> 2-Isopropylmaleate + H2O (R03968, EC 4.2.1.33). Catalysed by 3-isopropylmalate/(R)-2-methylmalate dehydratase large subunit: KPNIH24_04030; 3-isopropylmalate/(R)-2-methylmalate dehydratase small subunit: leuD (KPNIH24_04025). Then: (2R,3S)-3-Isopropylmalate <=> 2-Isopropylmaleate + H2O (R04001, EC 4.2.1.33). Catalysed by 3-isopropylmalate/(R)-2-methylmalate dehydratase large subunit: KPNIH24_04030; 3-isopropylmalate/(R)-2-methylmalate dehydratase small subunit: leuD.
3) (2R,3S)-3-Isopropylmalate => 4-Methyl-2-oxopentanoate. (2R,3S)-3-Isopropylmalate + NAD+ <=> (2S)-2-Isopropyl-3-oxosuccinate + NADH + H+ (R04426, EC 1.1.1.85). Catalysed by 3-isopropylmalate dehydrogenase: KPNIH24_04035. Then: 4-Methyl-2-oxopentanoate + CO2 <=> (2S)-2-Isopropyl-3-oxosuccinate (R01652). Non-enzymatic.

Pyruvate oxidation, pyruvate => acetyl-CoA (module M00307, complete in this genome):
1) Pyruvate + Thiamin diphosphate => 2-(alpha-Hydroxyethyl)thiamine diphosphate. Pyruvate + Thiamin diphosphate <=> 2-(alpha-Hydroxyethyl)thiamine diphosphate + CO2 (R00014, EC 1.2.4.1, 2.2.1.6). Catalysed by pyruvate dehydrogenase E1 component: aceE (KPNIH24_04230); acetolactate synthase I/II/III large subunit: KPNIH24_00615, KPNIH24_04050, KPNIH24_06750, KPNIH24_07990, KPNIH24_13240, KPNIH24_26090; acetolactate synthase I/III small subunit: ilvH, KPNIH24_26085; acetolactate synthase II small subunit: ilvM.
2) 2-(alpha-Hydroxyethyl)thiamine diphosphate + Enzyme N6-(lipoyl)lysine <=> [Dihydrolipoyllysine-residue acetyltransferase] S-acetyldihydrolipoyllysine + Thiamin diphosphate (R03270, EC 1.2.4.1). Catalysed by pyruvate dehydrogenase E1 component: aceE.
3) [Dihydrolipoyllysine-residue acetyltransferase] S-acetyldihydrolipoyllysine => Acetyl-CoA + Enzyme N6-(dihydrolipoyl)lysine. Acetyl-CoA + Enzyme N6-(dihydrolipoyl)lysine <=> CoA + [Dihydrolipoyllysine-residue acetyltransferase] S-acetyldihydrolipoyllysine (R02569, EC 2.3.1.12). Catalysed by pyruvate dehydrogenase E2 component (dihydrolipoyllysine-residue acetyltransferase): aceF (KPNIH24_04235), KPNIH24_23805.
- Alternative to steps 1-3: Pyruvate => Acetyl-CoA. Pyruvate + CoA + NAD+ <=> Acetyl-CoA + CO2 + NADH + H+ (R00209, EC 1.2.1.104). Catalysed by pyruvate dehydrogenase E1 component: aceE; dihydrolipoyl dehydrogenase: KPNIH24_04240, KPNIH24_23810; pyruvate dehydrogenase E2 component (dihydrolipoyllysine-residue acetyltransferase): aceF, KPNIH24_23805. Alternatively: 2 Reduced ferredoxin + Acetyl-CoA + CO2 + 2 H+ <=> 2 Oxidized ferredoxin + Pyruvate + CoA (R01196, EC 1.2.7.1). Catalysed by pyruvate-ferredoxin/flavodoxin oxidoreductase: KPNIH24_16440. Alternatively: Pyruvate + CoA + Oxidized flavodoxin <=> Acetyl-CoA + CO2 + Reduced flavodoxin (R10866, EC 1.2.8.1). Catalysed by pyruvate-ferredoxin/flavodoxin oxidoreductase: KPNIH24_16440.
4) Enzyme N6-(dihydrolipoyl)lysine => Enzyme N6-(lipoyl)lysine. Enzyme N6-(dihydrolipoyl)lysine + NAD+ <=> Enzyme N6-(lipoyl)lysine + NADH + H+ (R07618, EC 1.8.1.4). Catalysed by dihydrolipoyl dehydrogenase: KPNIH24_04240, KPNIH24_23810.

Ectoine biosynthesis, aspartate => ectoine (module M00033, partly present):
1) L-Aspartate => 4-Phospho-L-aspartate. ATP + L-Aspartate <=> ADP + 4-Phospho-L-aspartate (R00480, EC 2.7.2.4). Catalysed by aspartate kinase: KPNIH24_01345.
2) 4-Phospho-L-aspartate => L-Aspartate 4-semialdehyde. L-Aspartate 4-semialdehyde + Orthophosphate + NADP+ <=> 4-Phospho-L-aspartate + NADPH + H+ (R02291, EC 1.2.1.11). Catalysed by aspartate-semialdehyde dehydrogenase: KPNIH24_14710, KPNIH24_24690.
3) L-Aspartate 4-semialdehyde => L-2,4-Diaminobutanoate. L-Glutamate + L-Aspartate 4-semialdehyde <=> 2-Oxoglutarate + L-2,4-Diaminobutanoate (R06977, EC 2.6.1.76). Catalysed by diaminobutyrate-2-oxoglutarate transaminase: KPNIH24_14535.
4) L-2,4-Diaminobutanoate => N(gamma)-Acetyldiaminobutyrate. Reaction R06978. No gene is listed for this step.
5) N(gamma)-Acetyldiaminobutyrate => Ectoine. Reaction R06979. No gene is listed for this step.

Isoleucine biosynthesis, pyruvate => 2-oxobutanoate (module M00535, partly present):
1) Pyruvate => (R)-2-Methylmalate. Reaction R07399. No gene is listed for this step.
2) (R)-2-Methylmalate => 2-Methylmaleate. (R)-2-Methylmalate <=> 2-Methylmaleate + H2O (R03896, EC 4.2.1.35). Catalysed by 3-isopropylmalate/(R)-2-methylmalate dehydratase large subunit: KPNIH24_04030; 3-isopropylmalate/(R)-2-methylmalate dehydratase small subunit: leuD.
3) 2-Methylmaleate => D-erythro-3-Methylmalate. 2-Methylmaleate + H2O <=> D-erythro-3-Methylmalate (R03898, EC 4.2.1.35). Catalysed by 3-isopropylmalate/(R)-2-methylmalate dehydratase large subunit: KPNIH24_04030; 3-isopropylmalate/(R)-2-methylmalate dehydratase small subunit: leuD.
4) D-erythro-3-Methylmalate => 2-Oxobutanoate. 2-Oxobutanoate + CO2 + NADH + H+ <=> D-erythro-3-Methylmalate + NAD+ (R00994, EC 1.1.1.85). Catalysed by 3-isopropylmalate dehydrogenase: KPNIH24_04035.

Further reactions:
- 2-Oxoglutarate <=> L-Glutamate. L-Alanine + 2-Oxoglutarate <=> Pyruvate + L-Glutamate (R00258, EC 2.6.1.2). Catalysed by alanine-synthesizing transaminase: KPNIH24_09920.
- Links 2-Oxoglutarate + L-Phenylalanine and L-Glutamate + Phenylpyruvate. L-Phenylalanine + 2-Oxoglutarate <=> Phenylpyruvate + L-Glutamate (R00694, EC 2.6.1.1). Catalysed by aspartate aminotransferase: KPNIH24_19590.
- Links 2-Oxoglutarate + L-Tyrosine and L-Glutamate + 3-(4-Hydroxyphenyl)pyruvate. L-Tyrosine + 2-Oxoglutarate <=> 3-(4-Hydroxyphenyl)pyruvate + L-Glutamate (R00734, EC 2.6.1.1). Catalysed by aspartate aminotransferase: KPNIH24_19590.
- 2-Oxoglutarate => Succinyl-CoA. 2-Oxoglutarate + CoA + NAD+ <=> Succinyl-CoA + CO2 + NADH + H+ (R08549, EC 1.2.1.105). Catalysed by 2-oxoglutarate dehydrogenase E1 component: KPNIH24_20945; dihydrolipoyl dehydrogenase: KPNIH24_04240, KPNIH24_23810; 2-oxoglutarate dehydrogenase E2 component (dihydrolipoamide succinyltransferase): KPNIH24_20940.
- 2-Oxoadipate => Glutaryl-CoA. 2-Oxoadipate + CoA + NAD+ <=> Glutaryl-CoA + CO2 + NADH + H+ (R01933, EC 1.2.1.-). Catalysed by dihydrolipoyl dehydrogenase: KPNIH24_04240, KPNIH24_23810; 2-oxoglutarate dehydrogenase E2 component (dihydrolipoamide succinyltransferase): KPNIH24_20940.
- 2-Oxoadipate <=> L-2-Aminoadipate. L-2-Aminoadipate + 2-Oxoglutarate <=> 2-Oxoadipate + L-Glutamate (R01939, EC 2.6.1.39). Catalysed by 2-aminoadipate transaminase: KPNIH24_06170.
- (S)-2-Acetolactate => (R)-Acetoin. (S)-2-Acetolactate <=> (R)-Acetoin + CO2 (R02948, EC 4.1.1.5). Catalysed by acetolactate decarboxylase: KPNIH24_13245.
- 3-Methyl-2-oxobutanoic acid => 2-Methylpropanoyl-CoA. 3-Methyl-2-oxobutanoic acid + CoA + NAD+ <=> 2-Methylpropanoyl-CoA + CO2 + NADH + H+ (R01210, EC 1.2.1.25). Catalysed by dihydrolipoyl dehydrogenase: KPNIH24_04240, KPNIH24_23810.
- 2-Oxobutanoate <=> (S)-2-Aminobutanoate. (S)-2-Aminobutanoate + 2-Oxoglutarate <=> 2-Oxobutanoate + L-Glutamate (R10991, EC 2.6.1.42). Catalysed by branched-chain amino acid aminotransferase: KPNIH24_00625.
- (S)-3-Methyl-2-oxopentanoic acid => (S)-2-Methylbutanoyl-CoA. (S)-3-Methyl-2-oxopentanoic acid + CoA + NAD+ <=> (S)-2-Methylbutanoyl-CoA + CO2 + NADH + H+ (R03171, EC 1.2.1.25). Catalysed by dihydrolipoyl dehydrogenase: KPNIH24_04240, KPNIH24_23810.
- Oxaloacetate <=> L-Aspartate. L-Aspartate + 2-Oxoglutarate <=> Oxaloacetate + L-Glutamate (R00355, EC 2.6.1.1). Catalysed by aspartate aminotransferase: KPNIH24_19590.
- alpha-Isopropylmalate => (2R,3S)-3-Isopropylmalate. (2R,3S)-3-Isopropylmalate <=> alpha-Isopropylmalate (R10170, EC 4.2.1.33). Catalysed by 3-isopropylmalate/(R)-2-methylmalate dehydratase large subunit: KPNIH24_04030; 3-isopropylmalate/(R)-2-methylmalate dehydratase small subunit: leuD.
- (2R,3S)-3-Isopropylmalate => 4-Methyl-2-oxopentanoate. (2R,3S)-3-Isopropylmalate + NAD+ <=> 4-Methyl-2-oxopentanoate + CO2 + NADH + H+ (R10052, EC 1.1.1.85). Catalysed by 3-isopropylmalate dehydrogenase: KPNIH24_04035.
- 4-Methyl-2-oxopentanoate <=> L-Leucine. L-Leucine + 2-Oxoglutarate <=> 4-Methyl-2-oxopentanoate + L-Glutamate (R01090, EC 2.6.1.42). Catalysed by branched-chain amino acid aminotransferase: KPNIH24_00625.
- 4-Methyl-2-oxopentanoate => 3-Methylbutanoyl-CoA. 4-Methyl-2-oxopentanoate + CoA + NAD+ <=> 3-Methylbutanoyl-CoA + CO2 + NADH + H+ (R01651, EC 1.2.1.25). Catalysed by dihydrolipoyl dehydrogenase: KPNIH24_04240, KPNIH24_23810.
- L-Alanine <=> Pyruvate. L-Alanine + Glyoxylate <=> Pyruvate + Glycine (R00369, EC 2.6.1.-). Catalysed by 2-aminoadipate transaminase: KPNIH24_06170.
- 2-(2'-Methylthio)ethylmalic acid <=> 3-(2'-Methylthio)ethylmalic acid (R08620, EC 4.2.1.170). Catalysed by 3-isopropylmalate/(R)-2-methylmalate dehydratase large subunit: KPNIH24_04030.
- Links 2-Oxo-5-methylthiopentanoic acid and Homomethionine. 2-Oxo-5-methylthiopentanoic acid + L-Amino acid <=> Homomethionine + 2-Oxo acid (R08622, EC 2.6.1.-). Catalysed by branched-chain amino acid aminotransferase: KPNIH24_00625.
- 2-(3'-Methylthio)propylmalic acid <=> 3-(3'-Methylthio)propylmalic acid (R08624, EC 4.2.1.170). Catalysed by 3-isopropylmalate/(R)-2-methylmalate dehydratase large subunit: KPNIH24_04030.
- Links 2-Oxo-6-methylthiohexanoic acid and Dihomomethionine. 2-Oxo-6-methylthiohexanoic acid + L-Amino acid <=> Dihomomethionine + 2-Oxo acid (R08626, EC 2.6.1.-). Catalysed by branched-chain amino acid aminotransferase: KPNIH24_00625.
- 2-(4'-Methylthio)butylmalic acid <=> 3-(4'-Methylthio)butylmalic acid (R08628, EC 4.2.1.170). Catalysed by 3-isopropylmalate/(R)-2-methylmalate dehydratase large subunit: KPNIH24_04030.
- 2-(5'-Methylthio)pentylmalic acid <=> 3-(5'-Methylthio)pentylmalic acid (R08634, EC 4.2.1.170). Catalysed by 3-isopropylmalate/(R)-2-methylmalate dehydratase large subunit: KPNIH24_04030.
- 2-(6'-Methylthio)hexylmalic acid <=> 3-(6'-Methylthio)hexylmalic acid (R08641, EC 4.2.1.170). Catalysed by 3-isopropylmalate/(R)-2-methylmalate dehydratase large subunit: KPNIH24_04030.
- 2-(7'-Methylthio)heptylmalic acid <=> 3-(7'-Methylthio)heptylmalic acid (R08645, EC 4.2.1.170). Catalysed by 3-isopropylmalate/(R)-2-methylmalate dehydratase large subunit: KPNIH24_04030.

Modules complete in this genome:
- Valine/isoleucine biosynthesis, pyruvate => valine / 2-oxobutanoate => isoleucine (M00019)
- Ornithine biosynthesis, glutamate => ornithine (M00028)
- Citrate cycle, first carbon oxidation, oxaloacetate => 2-oxoglutarate (M00010)
- Citrate cycle, second carbon oxidation, 2-oxoglutarate => oxaloacetate (M00011)
- Leucine biosynthesis, 2-oxoisovalerate => 2-oxoisocaproate (M00432)
- Pyruvate oxidation, pyruvate => acetyl-CoA (M00307)
